SGB_021 (petemeng/metagenomics-best-practices): formaldehyde assimilation II (assimilatory RuMP Cycle)
Organism: an organism or community that the file does not name
33 reactions and 3 genes.

- ATP + D-fructose-6-phosphate => H+ + ADP + D-fructose-1,6-bisphosphate in the cytosol. ATP:D-fructose-6-phosphate 1-phosphotransferase (EC 2.7.1.11), no gene assigned.
- D-fructose-1,6-bisphosphate <=> Glycerone-phosphate + Glyceraldehyde3-phosphate in the cytosol. D-fructose-1,6-bisphosphate D-glyceraldehyde-3-phosphate-lyase (glycerone-phosphate-forming) (EC 4.1.2.13), encoded by SGB_021__k141_11252_5 or SGB_021__k141_18488_11.
- Sedoheptulose 1,7-bisphosphate <=> Glycerone-phosphate + D-Erythrose4-phosphate in the cytosol. Sedoheptulose 1,7-bisphosphate D-glyceraldehyde-3-phosphate-lyase (EC 4.1.2.13), encoded by SGB_021__k141_11252_5 or SGB_021__k141_18488_11.
- D-fructose-1-phosphate <=> Glycerone-phosphate + D-Glyceraldehyde in the cytosol. D-Fructose 1-phosphate D-glyceraldehyde-3-phosphate-lyase (EC 4.1.2.13), encoded by SGB_021__k141_11252_5 or SGB_021__k141_18488_11.
- 1,6-di-O-phosphonato-beta-D-fructofuranose <=> Glycerone-phosphate + Glyceraldehyde3-phosphate in the cytosol. beta-D-fructose-1,6-bisphosphate D-glyceraldehyde-3-phosphate-lyase (glycerone-phosphate-forming) (EC 4.1.2.13), encoded by SGB_021__k141_11252_5 or SGB_021__k141_18488_11.
- D-fructose-6-phosphate + Glyceraldehyde3-phosphate <=> D-Xylulose5-phosphate + D-Erythrose4-phosphate in the cytosol. D-Fructose 6-phosphate:D-glyceraldehyde-3-phosphate glycolaldehyde transferase (EC 2.2.1.1), encoded by SGB_021__k141_23308_7.
- D-Ribulose5-phosphate <=> D-Xylulose5-phosphate in the cytosol. D-Ribulose-5-phosphate 3-epimerase (EC 5.1.3.1), no gene assigned.
- Glyceraldehyde3-phosphate + Sedoheptulose7-phosphate <=> ribose-5-phosphate + D-Xylulose5-phosphate in the cytosol. Sedoheptulose-7-phosphate:D-glyceraldehyde-3-phosphate glycolaldehyde transferase (EC 2.2.1.1), encoded by SGB_021__k141_23308_7.
- ribose-5-phosphate <=> D-Ribulose5-phosphate in the cytosol. D-ribose-5-phosphate aldose-ketose-isomerase (EC 5.3.1.6), no gene assigned.
- alpha-D-Ribose 5-phosphate <=> D-Ribulose5-phosphate in the cytosol. D-ribose-5-phosphate aldose-ketose-isomerase (EC 5.3.1.6), no gene assigned.
- ribose-5-phosphate + Aminofructose 6-phosphate <=> Sedoheptulose7-phosphate + Iminoerythrose 4-phosphate in the cytosol. sedoheptulose-7-phosphate:D-glyceraldehyde-3-phosphate glycolaldehydetransferase (EC 2.2.1.1), encoded by SGB_021__k141_23308_7.
- ATP + Sedoheptulose7-phosphate => H+ + ADP + Sedoheptulose 1,7-bisphosphate in the cytosol. ATP:Sedoheptulose 7-phosphate 1-phosphotransferase (EC 2.7.1.11), no gene assigned.
- CTP + Sedoheptulose7-phosphate => H+ + CDP + Sedoheptulose 1,7-bisphosphate in the cytosol. CTP:Sedoheptulose 7-phosphate 1-phosphotransferase (EC 2.7.1.11), no gene assigned.
- UTP + Sedoheptulose7-phosphate => H+ + UDP + Sedoheptulose 1,7-bisphosphate in the cytosol. UTP:Sedoheptulose 7-phosphate 1-phosphotransferase (EC 2.7.1.11), no gene assigned.
- ITP + Sedoheptulose7-phosphate => H+ + IDP + Sedoheptulose 1,7-bisphosphate in the cytosol. ITP:Sedoheptulose 7-phosphate 1-phosphotransferase (EC 2.7.1.11), no gene assigned.
- TPP + Sedoheptulose7-phosphate <=> ribose-5-phosphate + 2-(1,2-Dihydroxyethyl)-TPP in the cytosol. D-Sedoheptulose-7-phosphate:thiamin diphosphate glycolaldehydetransferase (EC 2.2.1.1), encoded by SGB_021__k141_23308_7.
- TPP + D-Xylulose5-phosphate <=> Glyceraldehyde3-phosphate + 2-(1,2-Dihydroxyethyl)-TPP in the cytosol. D-xylulose-5-phosphate:thiamin diphosphate glycolaldehydetransferase (EC 2.2.1.1), encoded by SGB_021__k141_23308_7.
- Glyceraldehyde3-phosphate + Sedoheptulose7-phosphate <=> D-Xylulose5-phosphate + alpha-D-Ribose 5-phosphate in the cytosol. Sedoheptulose-7-phosphate:D-glyceraldehyde-3-phosphate glycolaldehyde transferase (EC 2.2.1.1), encoded by SGB_021__k141_23308_7.
- Glyceraldehyde3-phosphate + 6-O-phosphonato-beta-D-fructofuranose <=> D-Xylulose5-phosphate + D-Erythrose4-phosphate in the cytosol. beta-D-Fructose 6-phosphate:D-glyceraldehyde-3-phosphate glycolaldehyde transferase (EC 2.2.1.1), encoded by SGB_021__k141_23308_7.
- Aminofructose 6-phosphate + alpha-D-Ribose 5-phosphate <=> Sedoheptulose7-phosphate + Iminoerythrose 4-phosphate in the cytosol. sedoheptulose-7-phosphate:D-glyceraldehyde-3-phosphate glycolaldehydetransferase (EC 2.2.1.1), encoded by SGB_021__k141_23308_7.
- TPP + Sedoheptulose7-phosphate <=> 2-(1,2-Dihydroxyethyl)-TPP + alpha-D-Ribose 5-phosphate in the cytosol. D-Sedoheptulose-7-phosphate:thiamin diphosphate glycolaldehydetransferase (EC 2.2.1.1), encoded by SGB_021__k141_23308_7.
- CTP + D-fructose-6-phosphate => H+ + CDP + D-fructose-1,6-bisphosphate in the cytosol. CTP:D-fructose-6-phosphate 1-phosphotransferase (EC 2.7.1.11), no gene assigned.
- UTP + D-fructose-6-phosphate => H+ + UDP + D-fructose-1,6-bisphosphate in the cytosol. UTP:D-fructose-6-phosphate 1-phosphotransferase (EC 2.7.1.11), no gene assigned.
- ITP + D-fructose-6-phosphate => H+ + IDP + D-fructose-1,6-bisphosphate in the cytosol. ITP:D-fructose-6-phosphate 1-phosphotransferase (EC 2.7.1.11), no gene assigned.
- ATP + D-Tagatose 6-phosphate => H+ + ADP + D-Tagatose 1,6-biphosphate in the cytosol. ATP:D-tagatose-6-phosphate 1-phosphotransferase (EC 2.7.1.11), no gene assigned.
- CTP + D-Tagatose 6-phosphate => H+ + CDP + D-Tagatose 1,6-biphosphate in the cytosol. CTP:D-Tagatose 6-phosphate 1-phosphotransferase (EC 2.7.1.11), no gene assigned.
- UTP + D-Tagatose 6-phosphate => H+ + UDP + D-Tagatose 1,6-biphosphate in the cytosol. UTP:D-Tagatose 6-phosphate 1-phosphotransferase (EC 2.7.1.11), no gene assigned.
- ITP + D-Tagatose 6-phosphate => H+ + IDP + D-Tagatose 1,6-biphosphate in the cytosol. ITP:D-Tagatose 6-phosphate 1-phosphotransferase (EC 2.7.1.11), no gene assigned.
- CTP + 6-O-phosphonato-beta-D-fructofuranose => H+ + CDP + 1,6-di-O-phosphonato-beta-D-fructofuranose in the cytosol. CTP:D-fructose-6-phosphate 1-phosphotransferase (EC 2.7.1.11), no gene assigned.
- UTP + 6-O-phosphonato-beta-D-fructofuranose => H+ + UDP + 1,6-di-O-phosphonato-beta-D-fructofuranose in the cytosol. UTP:D-fructose-6-phosphate 1-phosphotransferase (EC 2.7.1.11), no gene assigned.
- ITP + 6-O-phosphonato-beta-D-fructofuranose => H+ + IDP + 1,6-di-O-phosphonato-beta-D-fructofuranose in the cytosol. ITP:D-fructose-6-phosphate 1-phosphotransferase (EC 2.7.1.11), no gene assigned.
- ATP + 6-O-phosphonato-beta-D-fructofuranose => H+ + ADP + 1,6-di-O-phosphonato-beta-D-fructofuranose in the cytosol. ATP:D-fructose-6-phosphate 1-phosphotransferase (EC 2.7.1.11), no gene assigned.
- L-ribulose-5-phosphate <=> L-Xylulose 5-phosphate in the cytosol. Ribulose Phosphate 3 Epimerase (EC 5.1.3.1), no gene assigned.